Pathway: Biosynthesis of cofactors - Pseudomonas lundensis (part 2 of 2)
KEGG pathway plq01240
Organism: Pseudomonas lundensis (Prokaryotes > Bacteria > other Gammaproteobacteria > Pseudomonas)
Genes are placed on KEGG's reference pathway by orthology. The organism may not use every step.

[Cobalamin biosynthesis, aerobic, uroporphyrinogen III => precorrin 2 => cobyrinate a,c-diamide (module M00925, partly present)]
Step 10: Hydrogenobyrinate => Hydrogenobyrinate a,c diamide. Hydrogenobyrinate + 2 L-Glutamine + 2 ATP + 2 H2O <=> Hydrogenobyrinate a,c diamide + 2 Orthophosphate + 2 L-Glutamate + 2 ADP (R05224, EC 6.3.5.9). Catalysed by cobyrinic acid a,c-diamide synthase: AA042_03940.
Step 11: Hydrogenobyrinate a,c diamide => Cob(II)yrinate a,c diamide. Reaction R05227. No gene is listed for this step.

[Cobalamin biosynthesis, anaerobic, uroporphyrinogen III => sirohydrochlorin => cobyrinate a,c-diamide (module M00924, partly present)]
Step 1: Uroporphyrinogen III => Precorrin 2. Reaction R03194 (AA042_02035, AA042_11045), as in step 1 of module M00925.
Step 2: Precorrin 2 => Sirohydrochlorin. Precorrin 2 + NAD+ <=> Sirohydrochlorin + NADH + H+ (R03947, EC 1.3.1.76). Catalysed by uroporphyrin-III C-methyltransferase / precorrin-2 dehydrogenase / sirohydrochlorin ferrochelatase: AA042_02035.
Step 3: Sirohydrochlorin => Cobalt-sirohydrochlorin. Reaction R05807. No gene is listed for this step.
Step 4: Cobalt-sirohydrochlorin => Cobalt-factor III. Cobalt-sirohydrochlorin + S-Adenosyl-L-methionine <=> Cobalt-factor III + S-Adenosyl-L-homocysteine (R05808, EC 2.1.1.151). Catalysed by precorrin-2/cobalt-factor-2 C20-methyltransferase: AA042_13095.
Step 5: Cobalt-factor III => Cobalt-precorrin 4. S-Adenosyl-L-methionine + Cobalt-factor III + Reduced acceptor <=> S-Adenosyl-L-homocysteine + Cobalt-precorrin 4 + Acceptor (R11580, EC 2.1.1.272). Catalysed by cobalt-precorrin 5A hydrolase / cobalt-factor III methyltransferase / precorrin-3B C17-methyltransferase: AA042_13100.
Step 6: Cobalt-precorrin 4 => Cobalt-precorrin 5A. Cobalt-precorrin 4 + S-Adenosyl-L-methionine <=> Cobalt-precorrin 5A + S-Adenosyl-L-homocysteine (R05810, EC 2.1.1.271). Catalysed by precorrin-4/cobalt-precorrin-4 C11-methyltransferase: AA042_20060.
Step 7: Cobalt-precorrin 5A => Cobalt-precorrin 5B. Cobalt-precorrin 5A + H2O <=> Cobalt-precorrin 5B + Acetaldehyde (R07772, EC 3.7.1.12). Catalysed by cobalt-precorrin 5A hydrolase: AA042_20065; cobalt-precorrin 5A hydrolase / cobalt-factor III methyltransferase / precorrin-3B C17-methyltransferase: AA042_13100.
Step 8: Cobalt-precorrin 5B => Cobalt-precorrin 6. Reaction R07773. No gene is listed for this step.
Step 9: Cobalt-precorrin 6 => Cobalt-dihydro-precorrin 6. Cobalt-precorrin 6 + NADH + H+ <=> Cobalt-dihydro-precorrin 6 + NAD+ (R05812, EC 1.3.1.106). Catalysed by precorrin-6A/cobalt-precorrin-6A reductase: AA042_13065.
Step 10: Cobalt-dihydro-precorrin 6 => Cobalt-precorrin 7. Reaction R07774. No gene is listed for this step.
Step 11: Cobalt-precorrin 7 => Cobalt-precorrin 8. Reaction R07775. No gene is listed for this step.
Step 12: Cobalt-precorrin 8 <=> Cobyrinate (R05814, EC 5.4.99.60). Catalysed by precorrin-8X/cobalt-precorrin-8 methylmutase: AA042_13090.
Step 13: Cobyrinate => Cob(II)yrinate a,c diamide. Cobyrinate + 2 L-Glutamine + 2 ATP + 2 H2O <=> Cob(II)yrinate a,c diamide + 2 L-Glutamate + 2 ADP + 2 Orthophosphate (R05815, EC 6.3.5.11). Catalysed by cobyrinic acid a,c-diamide synthase: AA042_03940.

[Ubiquinone biosynthesis, prokaryotes, chorismate (+ polyprenyl-PP) => ubiquinol (module M00117, partly present)]
Step 1: Chorismate <=> 4-Hydroxybenzoate. 4-Hydroxybenzoate + Pyruvate <=> Chorismate (R01302, EC 4.1.3.40). Catalysed by chorismate lyase: AA042_09705.
Step 2: 4-Hydroxybenzoate + all-trans-Polyprenyl diphosphate => 4-Hydroxy-3-polyprenylbenzoate. Reaction R05000. No gene is listed for this step.
Step 3: 4-Hydroxy-3-polyprenylbenzoate => 2-Polyprenylphenol. 2-Polyprenylphenol + CO2 <=> 4-Hydroxy-3-polyprenylbenzoate (R04985, EC 4.1.1.98). Catalysed by 4-hydroxy-3-polyprenylbenzoate decarboxylase: AA042_11145; flavin prenyltransferase: AA042_06875.
Step 4: 2-Polyprenylphenol => 2-Polyprenyl-6-hydroxyphenol. 2-Polyprenylphenol + NADPH + H+ + Oxygen <=> 2-Polyprenyl-6-hydroxyphenol + NADP+ + H2O (R08768, EC 1.14.13.240). Catalysed by 2-polyprenylphenol 6-hydroxylase: AA042_11235.
Step 5: 2-Polyprenyl-6-hydroxyphenol => 2-Polyprenyl-6-methoxyphenol. 2-Polyprenyl-6-hydroxyphenol + S-Adenosyl-L-methionine <=> 2-Polyprenyl-6-methoxyphenol + S-Adenosyl-L-homocysteine (R08769, EC 2.1.1.222). Catalysed by 2-polyprenyl-6-hydroxyphenyl methylase / 3-demethylubiquinone-9 3-methyltransferase: AA042_01950.
Step 6: 2-Polyprenyl-6-methoxyphenol => 2-Methoxy-6-all-trans-polyprenyl-1,4-benzoquinol. 2-Polyprenyl-6-methoxyphenol + Oxygen <=> 2-Methoxy-6-all-trans-polyprenyl-1,4-benzoquinol + H2O (R12658, EC 1.14.13.-). Catalysed by 2-octaprenyl-6-methoxyphenol hydroxylase: AA042_11230.
Step 7: 2-Methoxy-6-all-trans-polyprenyl-1,4-benzoquinol => 5-Methoxy-2-methyl-3-(all-trans-polyprenyl)benzene-1,4-diol. S-Adenosyl-L-methionine + 2-Methoxy-6-all-trans-polyprenyl-1,4-benzoquinol <=> S-Adenosyl-L-homocysteine + 5-Methoxy-2-methyl-3-(all-trans-polyprenyl)benzene-1,4-diol (R09737, EC 2.1.1.201). Catalysed by demethylmenaquinone methyltransferase / 2-methoxy-6-polyprenyl-1,4-benzoquinol methylase: AA042_11895.
Step 8: 5-Methoxy-2-methyl-3-(all-trans-polyprenyl)benzene-1,4-diol => 3-Demethylubiquinol. 5-Methoxy-2-methyl-3-(all-trans-polyprenyl)benzene-1,4-diol + Reduced acceptor + Oxygen <=> 3-Demethylubiquinol + Acceptor + H2O (R12067, EC 1.14.99.60). Catalysed by 3-demethoxyubiquinol 3-hydroxylase: AA042_07635.
Step 9: 3-Demethylubiquinol => Ubiquinol. S-Adenosyl-L-methionine + 3-Demethylubiquinol <=> S-Adenosyl-L-homocysteine + Ubiquinol (R12657, EC 2.1.1.64). Catalysed by 2-polyprenyl-6-hydroxyphenyl methylase / 3-demethylubiquinone-9 3-methyltransferase: AA042_01950.

[Thiamine biosynthesis, prokaryotes, AIR (+ DXP/glycine) => TMP/TPP (module M00895, partly present)]
Step 1: Sulfur-carrier protein => Adenylyl-[sulfur-carrier protein]. Reaction R07459. No gene is listed for this step.
Step 2: Adenylyl-[sulfur-carrier protein] => Thiocarboxy-[sulfur-carrier protein]. [Enzyme]-S-sulfanylcysteine + Adenylyl-[sulfur-carrier protein] + Reduced acceptor <=> AMP + Thiocarboxy-[sulfur-carrier protein] + [Enzyme]-cysteine + Acceptor (R07461, EC 2.8.1.4). Catalysed by tRNA uracil 4-sulfurtransferase: AA042_11640.
Step 3: New starting compound: Glycine => Iminoglycine. Glycine + Oxygen <=> Iminoglycine + Hydrogen peroxide (R07463, EC 1.4.3.19). Catalysed by glycine oxidase: AA042_06255.
Step 4: 1-Deoxy-D-xylulose 5-phosphate + Iminoglycine + Thiocarboxy-[sulfur-carrier protein] => 2-[(2R,5Z)-2-Carboxy-4-methylthiazol-5(2H)-ylidene]ethyl phosphate. 1-Deoxy-D-xylulose 5-phosphate + Iminoglycine + Thiocarboxy-[sulfur-carrier protein] <=> 2-[(2R,5Z)-2-Carboxy-4-methylthiazol-5(2H)-ylidene]ethyl phosphate + Sulfur-carrier protein + 2 H2O (R10247, EC 2.8.1.10). Catalysed by thiazole synthase: AA042_08845.
Step 5: 2-[(2R,5Z)-2-Carboxy-4-methylthiazol-5(2H)-ylidene]ethyl phosphate => 2-(2-Carboxy-4-methylthiazol-5-yl)ethyl phosphate. Reaction R09977. No gene is listed for this step.
Step 6: New starting compound: Aminoimidazole ribotide => 4-Amino-2-methyl-5-(phosphooxymethyl)pyrimidine. Aminoimidazole ribotide + S-Adenosyl-L-methionine <=> 4-Amino-2-methyl-5-(phosphooxymethyl)pyrimidine + 5'-Deoxyadenosine + L-Methionine + Formate + CO (R03472, EC 4.1.99.17). Catalysed by phosphomethylpyrimidine synthase: AA042_12505.
Step 7: 4-Amino-2-methyl-5-(phosphooxymethyl)pyrimidine => 4-Amino-5-hydroxymethyl-2-methylpyrimidine diphosphate. ATP + 4-Amino-2-methyl-5-(phosphooxymethyl)pyrimidine <=> ADP + 4-Amino-5-hydroxymethyl-2-methylpyrimidine diphosphate (R04509, EC 2.7.4.7). Catalysed by hydroxymethylpyrimidine/phosphomethylpyrimidine kinase: AA042_06685.
Step 8: 4-Amino-5-hydroxymethyl-2-methylpyrimidine diphosphate + 2-(2-Carboxy-4-methylthiazol-5-yl)ethyl phosphate => Thiamin monophosphate. 4-Amino-5-hydroxymethyl-2-methylpyrimidine diphosphate + 2-(2-Carboxy-4-methylthiazol-5-yl)ethyl phosphate <=> Thiamin monophosphate + Diphosphate + CO2 (R10712, EC 2.5.1.3). Catalysed by thiamine-phosphate pyrophosphorylase: AA042_06690.
Step 9: Thiamin monophosphate => Thiamin diphosphate. ATP + Thiamin monophosphate <=> ADP + Thiamin diphosphate (R00617, EC 2.7.4.16). Catalysed by thiamine-monophosphate kinase: AA042_07175.

[De novo pyrimidine biosynthesis, glutamine (+ PRPP) => UMP (module M00051, partly present)]
Step 1: L-Glutamine => Carbamoyl phosphate. 2 ATP + L-Glutamine + HCO3- + H2O <=> 2 ADP + Orthophosphate + L-Glutamate + Carbamoyl phosphate (R00575, EC 6.3.5.5). Catalysed by carbamoyl-phosphate synthase large subunit: AA042_13955; carbamoyl-phosphate synthase small subunit: AA042_13950.
Step 2: Carbamoyl phosphate => N-Carbamoyl-L-aspartate. Carbamoyl phosphate + L-Aspartate <=> Orthophosphate + N-Carbamoyl-L-aspartate (R01397, EC 2.1.3.2). Catalysed by aspartate carbamoyltransferase catalytic subunit: AA042_08760.
Step 3: N-Carbamoyl-L-aspartate => (S)-Dihydroorotate. (S)-Dihydroorotate + H2O <=> N-Carbamoyl-L-aspartate (R01993, EC 3.5.2.3). Catalysed by dihydroorotase: AA042_04835, AA042_08765.
Step 4: (S)-Dihydroorotate => Orotate. (S)-Dihydroorotate + Quinone <=> Orotate + Hydroquinone (R01868, EC 1.3.5.2). Catalysed by dihydroorotate dehydrogenase: AA042_03695.
Step 5: Orotate + 5-Phospho-alpha-D-ribose 1-diphosphate => Orotidine 5'-phosphate. Orotidine 5'-phosphate + Diphosphate <=> Orotate + 5-Phospho-alpha-D-ribose 1-diphosphate (R01870, EC 2.4.2.10). Catalysed by orotate phosphoribosyltransferase: AA042_09815.
Step 6: Orotidine 5'-phosphate => UMP. Orotidine 5'-phosphate <=> UMP + CO2 (R00965, EC 4.1.1.23). Catalysed by orotidine-5'-phosphate decarboxylase: AA042_01780.

[Pyridoxal phosphate biosynthesis, erythrose-4P => pyridoxal-P (module M00124, partly present)]
Step 1: D-Erythrose 4-phosphate <=> 4-Phospho-D-erythronate. D-Erythrose 4-phosphate + NAD+ + H2O <=> 4-Phospho-D-erythronate + NADH + H+ (R01825, EC 1.2.1.72). Catalysed by D-erythrose 4-phosphate dehydrogenase: AA042_08360.
Step 2: 4-Phospho-D-erythronate <=> 2-Oxo-3-hydroxy-4-phosphobutanoate. 4-Phospho-D-erythronate + NAD+ <=> 2-Oxo-3-hydroxy-4-phosphobutanoate + NADH + H+ (R04210, EC 1.1.1.290). Catalysed by erythronate-4-phosphate dehydrogenase: AA042_01555.
Step 3: 2-Oxo-3-hydroxy-4-phosphobutanoate <=> O-Phospho-4-hydroxy-L-threonine. O-Phospho-4-hydroxy-L-threonine + 2-Oxoglutarate <=> 2-Oxo-3-hydroxy-4-phosphobutanoate + L-Glutamate (R05085, EC 2.6.1.52). Catalysed by phosphoserine aminotransferase: AA042_01930.
Step 4: O-Phospho-4-hydroxy-L-threonine => 2-Amino-3-oxo-4-phosphonooxybutyrate. O-Phospho-4-hydroxy-L-threonine + NAD+ <=> 2-Amino-3-oxo-4-phosphonooxybutyrate + NADH + H+ (R05681, EC 1.1.1.262). Catalysed by 4-hydroxythreonine-4-phosphate dehydrogenase: AA042_07755.
Step 5: 2-Amino-3-oxo-4-phosphonooxybutyrate => 3-Amino-2-oxopropyl phosphate. 2-Amino-3-oxo-4-phosphonooxybutyrate <=> 3-Amino-2-oxopropyl phosphate + CO2 (R07406, EC 1.1.1.262). Catalysed by 4-hydroxythreonine-4-phosphate dehydrogenase: AA042_07755.
Step 6: 3-Amino-2-oxopropyl phosphate => Pyridoxine phosphate. Reaction R05838. No gene is listed for this step.
Step 7: Pyridoxine phosphate => Pyridoxal phosphate. Pyridoxine phosphate + Oxygen <=> Hydrogen peroxide + Pyridoxal phosphate (R00278, EC 1.4.3.5). Catalysed by pyridoxamine 5'-phosphate oxidase: AA042_04680.

[Pantothenate biosynthesis, valine/L-aspartate => pantothenate (module M00119, partly present)]
Step 1: L-Valine <=> 3-Methyl-2-oxobutanoic acid. L-Valine + 2-Oxoglutarate <=> 3-Methyl-2-oxobutanoic acid + L-Glutamate (R01214, EC 2.6.1.42). Catalysed by branched-chain amino acid aminotransferase: AA042_12355.
Step 2: 3-Methyl-2-oxobutanoic acid => 2-Dehydropantoate. 5,10-Methylenetetrahydrofolate + 3-Methyl-2-oxobutanoic acid + H2O <=> Tetrahydrofolate + 2-Dehydropantoate (R01226, EC 2.1.2.11). Catalysed by 3-methyl-2-oxobutanoate hydroxymethyltransferase: AA042_14085.
Step 3: 2-Dehydropantoate => (R)-Pantoate. (R)-Pantoate + NADP+ <=> 2-Dehydropantoate + NADPH + H+ (R02472, EC 1.1.1.169). Catalysed by 2-dehydropantoate 2-reductase: AA042_16975.
Step 4: New starting compound: L-Aspartate => beta-Alanine. Reaction R00489. No gene is listed for this step.
Step 5: (R)-Pantoate + beta-Alanine => Pantothenate. ATP + (R)-Pantoate + beta-Alanine <=> AMP + Diphosphate + Pantothenate (R02473, EC 6.3.2.1). Catalysed by pantoate--beta-alanine ligase: AA042_14080.

[Biotin biosynthesis, pimeloyl-ACP/CoA => biotin (module M00123, partly present)]
Step 1: Pimeloyl-[acyl-carrier protein] => 8-Amino-7-oxononanoate. Pimeloyl-[acyl-carrier protein] + L-Alanine <=> 8-Amino-7-oxononanoate + Acyl-carrier protein + CO2 (R10124, EC 2.3.1.47). Catalysed by 8-amino-7-oxononanoate synthase: AA042_07940.
Step 2: New starting compound: Pimeloyl-CoA => 8-Amino-7-oxononanoate. Pimeloyl-CoA + L-Alanine <=> 8-Amino-7-oxononanoate + CoA + CO2 (R03210, EC 2.3.1.47). Catalysed by 8-amino-7-oxononanoate synthase: AA042_07940.
Step 3: 8-Amino-7-oxononanoate => 7,8-Diaminononanoate. S-Adenosyl-L-methionine + 8-Amino-7-oxononanoate <=> S-Adenosyl-4-methylthio-2-oxobutanoate + 7,8-Diaminononanoate (R03231, EC 2.6.1.62). Catalysed by adenosylmethionine---8-amino-7-oxononanoate aminotransferase: AA042_08640.
Step 4: 7,8-Diaminononanoate => Dethiobiotin. ATP + 7,8-Diaminononanoate + CO2 <=> ADP + Orthophosphate + Dethiobiotin (R03182, EC 6.3.3.3). Catalysed by dethiobiotin synthetase: AA042_07925.
Step 5: Dethiobiotin => Biotin. Reaction R01078. No gene is listed for this step.

[Further reactions]
- 1,4-Dihydroxy-2-naphthoyl-CoA => 1,4-Dihydroxy-2-naphthoate. 1,4-Dihydroxy-2-naphthoyl-CoA + H2O <=> 1,4-Dihydroxy-2-naphthoate + CoA (R07262, EC 3.1.2.28). Catalysed by 1,4-dihydroxy-2-naphthoyl-CoA hydrolase: AA042_17725.
- Demethylmenaquinol => Menaquinol. Demethylmenaquinol + S-Adenosyl-L-methionine <=> Menaquinol + S-Adenosyl-L-homocysteine (R09736, EC 2.1.1.163). Catalysed by demethylmenaquinone methyltransferase / 2-methoxy-6-polyprenyl-1,4-benzoquinol methylase: AA042_11895.
- Coproporphyrin III => Fe-coproporphyrin III. Fe-coproporphyrin III + 2 H+ <=> Coproporphyrin III + Fe2+ (R11329, EC 4.99.1.9). Catalysed by protoporphyrin/coproporphyrin ferrochelatase: AA042_14565.
- Sirohydrochlorin => Siroheme. Siroheme + 2 H+ <=> Fe2+ + Sirohydrochlorin (R02864, EC 4.99.1.4). Catalysed by uroporphyrin-III C-methyltransferase / precorrin-2 dehydrogenase / sirohydrochlorin ferrochelatase: AA042_02035.
- 7,8-Dihydroneopterin => 6-(Hydroxymethyl)-7,8-dihydropterin. 7,8-Dihydroneopterin <=> Glycolaldehyde + 6-(Hydroxymethyl)-7,8-dihydropterin (R03504, EC 4.1.2.25). Catalysed by 7,8-dihydroneopterin aldolase/epimerase/oxygenase: AA042_07805.
- 6-(Hydroxymethyl)-7,8-dihydropterin => Dihydropteroate. 6-(Hydroxymethyl)-7,8-dihydropterin + 4-Aminobenzoate <=> Dihydropteroate + H2O (R03066, EC 2.5.1.15). Catalysed by dihydropteroate synthase: AA042_13985.
- 6-Hydroxymethyl-7,8-dihydropterin diphosphate => Dihydropteroate. 6-Hydroxymethyl-7,8-dihydropterin diphosphate + 4-Aminobenzoate <=> Diphosphate + Dihydropteroate (R03067, EC 2.5.1.15). Catalysed by dihydropteroate synthase: AA042_13985.
- Dihydropteroate => Dihydrofolate. ATP + Dihydropteroate + L-Glutamate <=> ADP + Orthophosphate + Dihydrofolate (R02237, EC 6.3.2.12, 6.3.2.17). Catalysed by dihydrofolate synthase / folylpolyglutamate synthase: AA042_19440.
- D-Glucose 1-phosphate => UDP-glucose. UTP + D-Glucose 1-phosphate <=> Diphosphate + UDP-glucose (R00289, EC 2.7.7.9). Catalysed by UTP--glucose-1-phosphate uridylyltransferase: AA042_20820.
- UDP-glucose => UDP-glucuronate. UDP-glucose + H2O + 2 NAD+ <=> UDP-glucuronate + 2 NADH + 2 H+ (R00286, EC 1.1.1.22). Catalysed by UDPglucose 6-dehydrogenase: AA042_19865.
- 8-Amino-7-(carboxyamino)nonanoate => Dethiobiotin. 8-Amino-7-(carboxyamino)nonanoate + ATP <=> Dethiobiotin + ADP + Orthophosphate (R12934, EC 6.3.3.3). Catalysed by dethiobiotin synthetase: AA042_07925.
- Tetrahydrofolate => 5,10-Methylenetetrahydrofolate. 5,10-Methylenetetrahydrofolate + Glycine + H2O <=> Tetrahydrofolate + L-Serine (R00945, EC 2.1.2.1). Catalysed by glycine hydroxymethyltransferase: glyA (AA042_06425), glyA (AA042_08095).
- 7,8-Dihydroneopterin 3'-triphosphate => 7,8-Dihydroneopterin. 7,8-Dihydroneopterin 3'-triphosphate + 3 H2O <=> 7,8-Dihydroneopterin + 3 Orthophosphate (R04620, EC 3.1.3.1). Catalysed by alkaline phosphatase D: AA042_12300.
- 4-Amino-4-deoxychorismate => 4-Aminobenzoate. 4-Amino-4-deoxychorismate <=> 4-Aminobenzoate + Pyruvate (R05553, EC 4.1.3.38). Catalysed by 4-amino-4-deoxychorismate lyase: AA042_03470.
- Phylloquinone => Phylloquinol. Phylloquinone + NADH + H+ <=> Phylloquinol + NAD+ (R03816, EC 1.6.5.2). Catalysed by NAD(P)H dehydrogenase (quinone): AA042_04065.
- Heme => Heme O. Heme + H2O + trans,trans-Farnesyl diphosphate <=> Heme O + Diphosphate (R07411, EC 2.5.1.141). Catalysed by heme o synthase: AA042_05495.
- Heme O => Heme A. Heme O + H2O + 2 Acceptor <=> Heme A + 2 Reduced acceptor (R07412, EC 1.17.99.9). Catalysed by heme a synthase: AA042_09625.
- GTP => 7,8-Dihydroneopterin 3'-triphosphate. GTP + H2O <=> 7,8-Dihydroneopterin 3'-triphosphate + Formate (R00424, EC 3.5.4.16). Catalysed by GTP cyclohydrolase IA: AA042_14900, AA042_18575; GTP cyclohydrolase IB: AA042_10575.
- 7,8-Dihydroneopterin 3'-triphosphate => 6-Pyruvoyltetrahydropterin. 7,8-Dihydroneopterin 3'-triphosphate <=> 6-Pyruvoyltetrahydropterin + Triphosphate (R04286, EC 4.2.3.12). Catalysed by 6-pyruvoyltetrahydropterin/6-carboxytetrahydropterin synthase: AA042_17640.
- 4-Methyl-5-(2-phosphooxyethyl)thiazole + 4-Amino-5-hydroxymethyl-2-methylpyrimidine diphosphate => Thiamin monophosphate. 4-Amino-5-hydroxymethyl-2-methylpyrimidine diphosphate + 4-Methyl-5-(2-phosphooxyethyl)thiazole <=> Diphosphate + Thiamin monophosphate (R03223, EC 2.5.1.3). Catalysed by thiamine-phosphate pyrophosphorylase: AA042_06690.
- Menaquinone => Menaquinol. Menaquinone + H+ + NADH <=> Menaquinol + NAD+ (R02964, EC 1.6.5.2). Catalysed by NAD(P)H dehydrogenase (quinone): AA042_04065.
- NAD+ => NADP+. ATP + NAD+ <=> ADP + NADP+ (R00104, EC 2.7.1.23). Catalysed by NAD+ kinase: AA042_19555.
- Tetrahydrofolate <=> THF-L-glutamate. ATP + Tetrahydrofolate + L-Glutamate <=> ADP + Orthophosphate + THF-L-glutamate (R00942, EC 6.3.2.17). Catalysed by dihydrofolate synthase / folylpolyglutamate synthase: AA042_19440.
- 4-Amino-5-hydroxymethyl-2-methylpyrimidine => 4-Amino-2-methyl-5-(phosphooxymethyl)pyrimidine. ATP + 4-Amino-5-hydroxymethyl-2-methylpyrimidine <=> ADP + 4-Amino-2-methyl-5-(phosphooxymethyl)pyrimidine (R03471, EC 2.7.1.49). Catalysed by hydroxymethylpyrimidine/phosphomethylpyrimidine kinase: AA042_06685.
- Enzyme N6-(dihydrolipoyl)lysine <=> Enzyme N6-(lipoyl)lysine. Enzyme N6-(dihydrolipoyl)lysine + NAD+ <=> Enzyme N6-(lipoyl)lysine + NADH + H+ (R07618, EC 1.8.1.4). Catalysed by dihydrolipoyl dehydrogenase: AA042_01255, AA042_02280.
- Pyridoxal <=> Pyridoxal phosphate. ATP + Pyridoxal <=> ADP + Pyridoxal phosphate (R00174, EC 2.7.1.35). Catalysed by pyridoxine kinase: AA042_10600.
- L-Methionine => S-Adenosyl-L-methionine. Orthophosphate + Diphosphate + S-Adenosyl-L-methionine <=> ATP + L-Methionine + H2O (R00177, EC 2.5.1.6). Catalysed by S-adenosylmethionine synthetase: AA042_08375.
- Nicotinate => Nicotinate D-ribonucleotide. Nicotinate D-ribonucleotide + Diphosphate + ADP + Orthophosphate <=> Nicotinate + 5-Phospho-alpha-D-ribose 1-diphosphate + ATP + H2O + H+ (R01724, EC 6.3.4.21). Catalysed by nicotinate phosphoribosyltransferase: AA042_12810.
- Cob(I)alamin => Cobamide coenzyme. ATP + Cob(I)alamin <=> Triphosphate + Cobamide coenzyme (R01492, EC 2.5.1.17). Catalysed by cob(I)alamin adenosyltransferase: AA042_16965; cob(I)alamin adenosyltransferase: AA042_03945.
- Pyridoxine <=> Pyridoxine phosphate. ATP + Pyridoxine <=> ADP + Pyridoxine phosphate (R01909, EC 2.7.1.35). Catalysed by pyridoxine kinase: AA042_10600.
- 3-(4-Hydroxyphenyl)pyruvate => Homogentisate. 3-(4-Hydroxyphenyl)pyruvate + Oxygen <=> Homogentisate + CO2 (R02521, EC 1.13.11.27). Catalysed by 4-hydroxyphenylpyruvate dioxygenase: AA042_20765.
- L-Cysteine => [Enzyme]-S-sulfanylcysteine. [Enzyme]-cysteine + L-Cysteine <=> [Enzyme]-S-sulfanylcysteine + L-Alanine (R07460, EC 2.8.1.7). Catalysed by cysteine desulfurase: AA042_05350, AA042_17595.
- Reduced FMN => Dimethylbenzimidazole. Reduced FMN + Oxygen <=> Dimethylbenzimidazole + D-Erythrose 4-phosphate + H2O (R09083, EC 1.13.11.79). Catalysed by 5,6-dimethylbenzimidazole synthase: AA042_03935.
- THF-polyglutamate <=> THF-polyglutamate. ATP + THF-polyglutamate(n) + L-Glutamate <=> ADP + Orthophosphate + THF-polyglutamate(n+1) (R04241, EC 6.3.2.17). Catalysed by dihydrofolate synthase / folylpolyglutamate synthase: AA042_19440.

[Other genes on the map]
- AA042_07800: 2-amino-4-hydroxy-6-hydroxymethyldihydropteridine diphosphokinase [K00950; EC 2.7.6.3]

[Modules complete in this genome]
- Riboflavin biosynthesis, plants and bacteria, GTP => riboflavin/FMN/FAD (M00125)
- Adenine ribonucleotide biosynthesis, IMP => ADP,ATP (M00049)
- Pyrimidine ribonucleotide biosynthesis, UMP => UDP/UTP,CDP/CTP (M00052)
- NAD biosynthesis, aspartate => quinolinate => NAD (M00115)
- Glutathione biosynthesis, glutamate => glutathione (M00118)
- Coenzyme A biosynthesis, pantothenate => CoA (M00120)
- Cobalamin biosynthesis, cobyrinate a,c-diamide => cobalamin (M00122)
- Lipoic acid biosynthesis, plants and bacteria, octanoyl-ACP => dihydrolipoyl-E2/H (M00881)
- Molybdenum cofactor biosynthesis, GTP => molybdenum cofactor (M00880)
